150 (SBRG/bigg_models): Pentose Phosphate Pathway
Organism: an organism or community that the file does not name
12 reactions and 13 genes.

- D-Glucose 6-phosphate + NADP+ ⇌ H+ + NADPH + 6-phospho-D-glucono-1,5-lactone in the cytosol. Glucose 6-phosphate dehydrogenase (EC 1.1.1.363, 1.1.1.49), encoded by ECUMN_2149.
- H2O + 6-phospho-D-glucono-1,5-lactone → 6-Phospho-D-gluconate + H+ in the cytosol. 6-phosphogluconolactonase (EC 3.1.1.31), encoded by ECUMN_0852.
- 6-Phospho-D-gluconate → H2O + 2-Dehydro-3-deoxy-D-gluconate 6-phosphate in the cytosol. 6-phosphogluconate dehydratase (EC 4.2.1.12), encoded by ECUMN_2148.
- 2-Dehydro-3-deoxy-D-gluconate 6-phosphate → Pyruvate + Glyceraldehyde 3-phosphate in the cytosol. 2-dehydro-3-deoxy-phosphogluconate aldolase (EC 4.1.2.14, 4.1.2.55), encoded by ECUMN_2147.
- Glyceraldehyde 3-phosphate + Sedoheptulose 7-phosphate ⇌ D-Fructose 6-phosphate + D-Erythrose 4-phosphate in the cytosol. Transaldolase (EC 2.2.1.2), encoded by ECUMN_2776 or ECUMN_0009.
- Sedoheptulose 1,7-bisphosphate ⇌ Dihydroxyacetone phosphate + D-Erythrose 4-phosphate in the cytosol. Sedoheptulose 1,7-bisphosphate D-glyceraldehyde-3-phosphate-lyase (EC 4.1.2, 4.1.2.13), encoded by ECUMN_3270.
- D-Erythrose 4-phosphate + D-Xylulose 5-phosphate ⇌ D-Fructose 6-phosphate + Glyceraldehyde 3-phosphate in the cytosol. Transketolase (EC 2.2.1.1), encoded by ECUMN_2777 or ECUMN_2777.
- D-Xylulose 5-phosphate + alpha-D-Ribose 5-phosphate ⇌ Sedoheptulose 7-phosphate + Glyceraldehyde 3-phosphate in the cytosol. Transketolase (EC 2.2.1.1), encoded by ECUMN_2777 or ECUMN_2777.
- Sedoheptulose 7-phosphate + ATP → Sedoheptulose 1,7-bisphosphate + H+ + ADP in the cytosol. Phosphofructokinase (s7p) (EC 2.7.1, 2.7.1.11), encoded by ECUMN_4444.
- 6-Phospho-D-gluconate + NADP+ → CO2 + D-Ribulose 5-phosphate + NADPH in the cytosol. Phosphogluconate dehydrogenase (EC 1.1.1.351, 1.1.1.44), encoded by ECUMN_2371.
- D-Ribulose 5-phosphate ⇌ D-Xylulose 5-phosphate in the cytosol. Ribulose 5-phosphate 3-epimerase (EC 5.1.3.1), encoded by ECUMN_4900 or ECUMN_3844.
- alpha-D-Ribose 5-phosphate ⇌ D-Ribulose 5-phosphate in the cytosol. Ribose-5-phosphate isomerase (EC 5.3.1.6), encoded by ECUMN_3255.